# Cardiolipin Biosynthesis CL(12:0/i-12:0/16:0/21:0) (PW194405)

Organism: Homo sapiens
Category: Metabolic

## Summary
Cardiolipin (CL) is an important component of the inner mitochondrial membrane where it constitutes about 20% of the total lipid composition. It is essential for the optimal function of numerous enzymes that are involved in mitochondrial energy metabolism (Wikipedia). Cardiolipin biosynthesis occurs mainly in the mitochondria, but there also exists an alternative synthesis route for CDP-diacylglycerol that takes place in the endoplasmic reticulum. This second route may supplement this pathway. All membrane-localized enzymes are coloured dark green in the image. First, dihydroxyacetone phosphate (or glycerone phosphate) from glycolysis is used by the cytosolic enzyme glycerol-3-phosphate dehydrogenase [NAD(+)] to synthesize sn-glycerol 3-phosphate. Second, the mitochondrial outer membrane enzyme glycerol-3-phosphate acyltransferase esterifies an acyl-group to the sn-1 position of sn-glycerol 3-phosphate to form 1-acyl-sn-glycerol 3-phosphate (lysophosphatidic acid or LPA). Third, the enzyme 1-acyl-sn-glycerol-3-phosphate acyltransferase converts LPA into phosphatidic acid (PA or 1,2-diacyl-sn-glycerol 3-phosphate) by esterifying an acyl-group to the sn-2 position of the glycerol backbone. PA is then transferred to the inner mitochondrial membrane to continue cardiolipin synthesis. Fourth, magnesium-dependent phosphatidate cytidylyltransferase catalyzes the conversion of PA into CDP-diacylglycerol. Fifth, CDP-diacylglycerol--glycerol-3-phosphate 3-phosphatidyltransferase synthesizes phosphatidylglycerophosphate (PGP). Sixth, phosphatidylglycerophosphatase and protein-tyrosine phosphatase dephosphorylates PGP to form phosphatidylglycerol (PG). Last, cardiolipin synthase catalyzes the synthesis of cardiolipin by transferring a phosphatidyl group from a second CDP-diacylglycerol to PG. It requires a divalent metal cation cofactor.

## Proteins
Glycerol-3-phosphate dehydrogenase [NAD(+)], cytoplasmic (GPD1, P21695); 1-Acyl-sn-glycerol-3-phosphate acyltransferase epsilon (AGPAT5, Q9NUQ2); Phosphatidate cytidylyltransferase 2 (CDS2, O95674); CDP-diacylglycerol--glycerol-3-phosphate 3-phosphatidyltransferase, mitochondrial (PGS1, Q32NB8); Phosphatidylglycerophosphatase and protein-tyrosine phosphatase 1 (PTPMT1, Q8WUK0); Cardiolipin synthase (CRLS1, Q9UJA2); Glycerol-3-phosphate acyltransferase

## Genes in the diagram
GPAM

## Metabolites
Coenzyme A; Cytidine monophosphate; Cytidine triphosphate; Dihydroxyacetone phosphate; Glycerol 3-phosphate; Hydrogen Ion; Isododecanoyl-CoA; Lauroyl-CoA; LysoPA(12:0/0:0); NAD; NADH; PG(16:0/16:0); Phosphate; Pyrophosphate; Water

## Reactions among these elements
1. Dihydroxyacetone phosphate + NADH => Glycerol 3-phosphate + NAD; catalysed by Glycerol-3-phosphate dehydrogenase [NAD(+)], cytoplasmic (GPD1)
2. Lauroyl-CoA + Glycerol 3-phosphate => Coenzyme A + LysoPA(12:0/0:0); catalysed by Glycerol-3-phosphate acyltransferase (GPAM), glycerol-3-phosphate acyltransferase

## References
PMID 16678169, PMID 21173190, PMID 22409430, PMID 18238778, PMID 16460752